Benzoate degradation - Listeria monocytogenes M7 (serotype 4a)
KEGG pathway lmq00362
Organism: Listeria monocytogenes M7 (serotype 4a) (Prokaryotes > Bacteria > Bacilli > Listeria)
Projected from a reference pathway through KEGG orthologs, so not all of it need apply to this organism.
Class: Metabolism > Xenobiotics biodegradation and metabolism

## Reactions
  Catechol => 2-Hydroxymuconate semialdehyde. Catechol + Oxygen <=> 2-Hydroxymuconate semialdehyde (R00816, EC 1.13.11.2). Catalysed by catechol 2,3-dioxygenase: LMM7_0675.
  2-Hydroxymuconate <=> gamma-Oxalocrotonate (R03966, EC 5.3.2.6). Catalysed by 4-oxalocrotonate tautomerase: LMM7_2607.
  Acetoacetyl-CoA => Acetyl-CoA. 2 Acetyl-CoA <=> CoA + Acetoacetyl-CoA (R00238, EC 2.3.1.9). Catalysed by acetyl-CoA C-acetyltransferase: atoB (LMM7_1501).
  3-Sulfocatechol => 2-Hydroxymuconate. 3-Sulfocatechol + Oxygen + H2O <=> 2-Hydroxymuconate + Sulfite (R07795, EC 1.13.11.2). Catalysed by catechol 2,3-dioxygenase: LMM7_0675.
